A KEGG organism pathway
Organism: Ochrobactrum sp. MT180101 (Prokaryotes > Bacteria > Alphaproteobacteria > Ochrobactrum) (part 2 of 9)
Genes are placed on KEGG's reference pathway by orthology. The organism may not use every step.

[Reaction sequence 6]
7) 5-Carboxyamino-1-(5-phospho-D-ribosyl)imidazole <=> 1-(5-Phospho-D-ribosyl)-5-amino-4-imidazolecarboxylate (R07405, EC 5.4.99.18). Catalysed by 5-(carboxyamino)imidazole ribonucleotide mutase: purE (HGK82_10265).
8) 1-(5-Phospho-D-ribosyl)-5-amino-4-imidazolecarboxylate <=> 1-(5'-Phosphoribosyl)-5-amino-4-(N-succinocarboxamide)-imidazole. ATP + 1-(5-Phospho-D-ribosyl)-5-amino-4-imidazolecarboxylate + L-Aspartate <=> ADP + Orthophosphate + 1-(5'-Phosphoribosyl)-5-amino-4-(N-succinocarboxamide)-imidazole (R04591, EC 6.3.2.6). Catalysed by phosphoribosylaminoimidazole-succinocarboxamide synthase: HGK82_04225.
9) 1-(5'-Phosphoribosyl)-5-amino-4-(N-succinocarboxamide)-imidazole <=> 1-(5'-Phosphoribosyl)-5-amino-4-imidazolecarboxamide. 1-(5'-Phosphoribosyl)-5-amino-4-(N-succinocarboxamide)-imidazole <=> Fumarate + 1-(5'-Phosphoribosyl)-5-amino-4-imidazolecarboxamide (R04559, EC 4.3.2.2). Catalysed by adenylosuccinate lyase: HGK82_04250.
10) 1-(5'-Phosphoribosyl)-5-amino-4-imidazolecarboxamide <=> 1-(5'-Phosphoribosyl)-5-formamido-4-imidazolecarboxamide. 10-Formyltetrahydrofolate + 1-(5'-Phosphoribosyl)-5-amino-4-imidazolecarboxamide <=> Tetrahydrofolate + 1-(5'-Phosphoribosyl)-5-formamido-4-imidazolecarboxamide (R04560, EC 2.1.2.3). Catalysed by phosphoribosylaminoimidazolecarboxamide formyltransferase / IMP cyclohydrolase: purH (HGK82_10605).
11) 1-(5'-Phosphoribosyl)-5-formamido-4-imidazolecarboxamide <=> IMP. IMP + H2O <=> 1-(5'-Phosphoribosyl)-5-formamido-4-imidazolecarboxamide (R01127, EC 3.5.4.10). Catalysed by phosphoribosylaminoimidazolecarboxamide formyltransferase / IMP cyclohydrolase: purH.

[Reaction sequence 7]
1) 5-Phospho-alpha-D-ribose 1-diphosphate <=> 1-(5-Phospho-D-ribosyl)-ATP. 1-(5-Phospho-D-ribosyl)-ATP + Diphosphate <=> ATP + 5-Phospho-alpha-D-ribose 1-diphosphate (R01071, EC 2.4.2.17). Catalysed by ATP phosphoribosyltransferase: HGK82_18220; ATP phosphoribosyltransferase regulatory subunit: HGK82_18215.
2) 1-(5-Phospho-D-ribosyl)-ATP <=> Phosphoribosyl-AMP. 1-(5-Phospho-D-ribosyl)-ATP + H2O <=> Phosphoribosyl-AMP + Diphosphate (R04035, EC 3.6.1.31). Catalysed by phosphoribosyl-ATP pyrophosphohydrolase: HGK82_11825.
3) Phosphoribosyl-AMP <=> 5-(5-Phospho-D-ribosylaminoformimino)-1-(5-phosphoribosyl)-imidazole-4-carboxamide. Phosphoribosyl-AMP + H2O <=> 5-(5-Phospho-D-ribosylaminoformimino)-1-(5-phosphoribosyl)-imidazole-4-carboxamide (R04037, EC 3.5.4.19). Catalysed by phosphoribosyl-AMP cyclohydrolase: hisI (HGK82_05105).
4) 5-(5-Phospho-D-ribosylaminoformimino)-1-(5-phosphoribosyl)-imidazole-4-carboxamide <=> N-(5'-Phospho-D-1'-ribulosylformimino)-5-amino-1-(5''-phospho-D-ribosyl)-4-imidazolecarboxamide (R04640, EC 5.3.1.16). Catalysed by phosphoribosylformimino-5-aminoimidazole carboxamide ribotide isomerase: hisA (HGK82_11815).
5) N-(5'-Phospho-D-1'-ribulosylformimino)-5-amino-1-(5''-phospho-D-ribosyl)-4-imidazolecarboxamide <=> D-erythro-1-(Imidazol-4-yl)glycerol 3-phosphate. N-(5'-Phospho-D-1'-ribulosylformimino)-5-amino-1-(5''-phospho-D-ribosyl)-4-imidazolecarboxamide + L-Glutamine <=> D-erythro-1-(Imidazol-4-yl)glycerol 3-phosphate + 1-(5'-Phosphoribosyl)-5-amino-4-imidazolecarboxamide + L-Glutamate (R04558, EC 4.3.2.10). Catalysed by imidazole glycerol-phosphate synthase subunit HisF: hisF (HGK82_11820); imidazole glycerol-phosphate synthase subunit HisH: hisH (HGK82_11810).
6) D-erythro-1-(Imidazol-4-yl)glycerol 3-phosphate <=> 3-(Imidazol-4-yl)-2-oxopropyl phosphate. D-erythro-1-(Imidazol-4-yl)glycerol 3-phosphate <=> 3-(Imidazol-4-yl)-2-oxopropyl phosphate + H2O (R03457, EC 4.2.1.19). Catalysed by imidazoleglycerol-phosphate dehydratase: hisB (HGK82_11800).
7) 3-(Imidazol-4-yl)-2-oxopropyl phosphate <=> L-Histidinol phosphate. L-Histidinol phosphate + 2-Oxoglutarate <=> 3-(Imidazol-4-yl)-2-oxopropyl phosphate + L-Glutamate (R03243, EC 2.6.1.9). Catalysed by histidinol-phosphate aminotransferase: HGK82_02865, HGK82_11115, HGK82_20355.
8) L-Histidinol phosphate <=> L-Histidinol. L-Histidinol phosphate + H2O <=> L-Histidinol + Orthophosphate (R03013, EC 3.1.3.15). Catalysed by histidinol-phosphatase: hisN (HGK82_14590).
9) L-Histidinol <=> L-Histidinal. L-Histidinol + NAD+ <=> L-Histidinal + NADH + H+ (R03012, EC 1.1.1.23). Catalysed by histidinol dehydrogenase: hisD (HGK82_00900), hisD (HGK82_20385).
10) L-Histidinal <=> L-Histidine. L-Histidinal + H2O + NAD+ <=> L-Histidine + NADH + H+ (R01163, EC 1.1.1.23). Catalysed by histidinol dehydrogenase: hisD.

[Reaction sequence 8]
1) L-Aspartate <=> 4-Phospho-L-aspartate. ATP + L-Aspartate <=> ADP + 4-Phospho-L-aspartate (R00480, EC 2.7.2.4). Catalysed by aspartate kinase: HGK82_10910.
2) 4-Phospho-L-aspartate <=> L-Aspartate 4-semialdehyde. L-Aspartate 4-semialdehyde + Orthophosphate + NADP+ <=> 4-Phospho-L-aspartate + NADPH + H+ (R02291, EC 1.2.1.11). Catalysed by aspartate-semialdehyde dehydrogenase: HGK82_18940.
3) L-Aspartate 4-semialdehyde <=> (2S,4S)-4-Hydroxy-2,3,4,5-tetrahydrodipicolinate. L-Aspartate 4-semialdehyde + Pyruvate <=> (2S,4S)-4-Hydroxy-2,3,4,5-tetrahydrodipicolinate + H2O (R10147, EC 4.3.3.7). Catalysed by 4-hydroxy-tetrahydrodipicolinate synthase: HGK82_01075, HGK82_02905, HGK82_04930, HGK82_18955, HGK82_19165.
4) (2S,4S)-4-Hydroxy-2,3,4,5-tetrahydrodipicolinate <=> 2,3,4,5-Tetrahydrodipicolinate. 2,3,4,5-Tetrahydrodipicolinate + NAD+ + H2O <=> (2S,4S)-4-Hydroxy-2,3,4,5-tetrahydrodipicolinate + NADH + H+ (R04198, EC 1.17.1.8). Catalysed by 4-hydroxy-tetrahydrodipicolinate reductase: HGK82_09390. Alternatively: 2,3,4,5-Tetrahydrodipicolinate + NADP+ + H2O <=> (2S,4S)-4-Hydroxy-2,3,4,5-tetrahydrodipicolinate + NADPH + H+ (R04199, EC 1.17.1.8). Catalysed by 4-hydroxy-tetrahydrodipicolinate reductase: HGK82_09390.
5) 2,3,4,5-Tetrahydrodipicolinate <=> N-Succinyl-2-L-amino-6-oxoheptanedioate. Succinyl-CoA + 2,3,4,5-Tetrahydrodipicolinate + H2O <=> CoA + N-Succinyl-2-L-amino-6-oxoheptanedioate (R04365, EC 2.3.1.117). Catalysed by 2,3,4,5-tetrahydropyridine-2,6-dicarboxylate N-succinyltransferase: dapD (HGK82_09265).
6) N-Succinyl-2-L-amino-6-oxoheptanedioate <=> N-Succinyl-LL-2,6-diaminoheptanedioate. N-Succinyl-LL-2,6-diaminoheptanedioate + 2-Oxoglutarate <=> N-Succinyl-2-L-amino-6-oxoheptanedioate + L-Glutamate (R04475, EC 2.6.1.17). Catalysed by acetylornithine/N-succinyldiaminopimelate aminotransferase: HGK82_01245; N-succinyldiaminopimelate aminotransferase: HGK82_21435.
7) N-Succinyl-LL-2,6-diaminoheptanedioate <=> LL-2,6-Diaminoheptanedioate. N-Succinyl-LL-2,6-diaminoheptanedioate + H2O <=> Succinate + LL-2,6-Diaminoheptanedioate (R02734, EC 3.5.1.18). Catalysed by succinyl-diaminopimelate desuccinylase: dapE (HGK82_09285).
8) LL-2,6-Diaminoheptanedioate <=> meso-2,6-Diaminoheptanedioate (R02735, EC 5.1.1.7). Catalysed by diaminopimelate epimerase: HGK82_11445.
9) meso-2,6-Diaminoheptanedioate <=> L-Lysine. meso-2,6-Diaminoheptanedioate <=> L-Lysine + CO2 (R00451, EC 4.1.1.20). Catalysed by diaminopimelate decarboxylase: lysA (HGK82_11095).

[Reaction sequence 9]
1) L-Leucine <=> 4-Methyl-2-oxopentanoate. L-Leucine + 2-Oxoglutarate <=> 4-Methyl-2-oxopentanoate + L-Glutamate (R01090, EC 2.6.1.42). Catalysed by branched-chain amino acid aminotransferase: HGK82_08205, HGK82_21330.
2) 4-Methyl-2-oxopentanoate + Enzyme N6-(lipoyl)lysine => [Dihydrolipoyllysine-residue (2-methylpropanoyl)transferase] S-(3-methylbutanoyl)dihydrolipoyllysine. 4-Methyl-2-oxopentanoate + Thiamin diphosphate <=> 3-Methyl-1-hydroxybutyl-ThPP + CO2 (R07601, EC 1.2.4.4). Catalysed by 2-oxoisovalerate dehydrogenase E1 component subunit alpha: HGK82_20235; 2-oxoisovalerate dehydrogenase E1 component subunit beta: HGK82_20240. Then: 3-Methyl-1-hydroxybutyl-ThPP + Enzyme N6-(lipoyl)lysine <=> [Dihydrolipoyllysine-residue (2-methylpropanoyl)transferase] S-(3-methylbutanoyl)dihydrolipoyllysine + Thiamin diphosphate (R07602, EC 1.2.4.4). Catalysed by 2-oxoisovalerate dehydrogenase E1 component subunit alpha: HGK82_20235; 2-oxoisovalerate dehydrogenase E1 component subunit beta: HGK82_20240.
3) [Dihydrolipoyllysine-residue (2-methylpropanoyl)transferase] S-(3-methylbutanoyl)dihydrolipoyllysine <=> 3-Methylbutanoyl-CoA + Enzyme N6-(dihydrolipoyl)lysine. 3-Methylbutanoyl-CoA + Enzyme N6-(dihydrolipoyl)lysine <=> CoA + [Dihydrolipoyllysine-residue (2-methylpropanoyl)transferase] S-(3-methylbutanoyl)dihydrolipoyllysine (R04097, EC 2.3.1.168). Catalysed by 2-oxoisovalerate dehydrogenase E2 component (dihydrolipoyl transacylase): HGK82_20245.
4) Enzyme N6-(dihydrolipoyl)lysine <=> Enzyme N6-(lipoyl)lysine. Reaction R07618 (lpdA, HGK82_11390), as in step 6 of reaction sequence 3.
5) From the product of step 3: 3-Methylbutanoyl-CoA <=> 3-Methylcrotonyl-CoA. 3-Methylbutanoyl-CoA + FAD <=> 3-Methylcrotonyl-CoA + FADH2 (R04095, EC 1.3.8.4, 1.3.8.7). Catalysed by acyl-CoA dehydrogenase: HGK82_08655, HGK82_22840; isovaleryl-CoA dehydrogenase: HGK82_12585.
6) 3-Methylcrotonyl-CoA <=> 3-Methylglutaconyl-CoA. ATP + 3-Methylcrotonyl-CoA + HCO3- <=> ADP + Orthophosphate + 3-Methylglutaconyl-CoA (R04138, EC 6.4.1.4). Catalysed by 3-methylcrotonyl-CoA carboxylase alpha subunit: HGK82_12595; 3-methylcrotonyl-CoA carboxylase beta subunit: HGK82_12590.
7) 3-Methylglutaconyl-CoA <=> (S)-3-Hydroxy-3-methylglutaryl-CoA. (S)-3-Hydroxy-3-methylglutaryl-CoA <=> 3-Methylglutaconyl-CoA + H2O (R02085, EC 4.2.1.18). Catalysed by methylglutaconyl-CoA hydratase: HGK82_12605.
8) (S)-3-Hydroxy-3-methylglutaryl-CoA <=> Acetoacetate. (S)-3-Hydroxy-3-methylglutaryl-CoA <=> Acetyl-CoA + Acetoacetate (R01360, EC 4.1.3.4). Catalysed by hydroxymethylglutaryl-CoA lyase: HGK82_12600.

[Reaction sequence 10]
1) ADP <=> dADP. dADP + Thioredoxin disulfide + H2O <=> Thioredoxin + ADP (R02017, EC 1.17.4.1). Catalysed by ribonucleoside-diphosphate reductase alpha chain: HGK82_05260, nrdE (HGK82_17890); ribonucleoside-diphosphate reductase beta chain: nrdF (HGK82_17895).
2) dADP <=> dATP. ATP + dADP <=> ADP + dATP (R01137, EC 2.7.4.6). Catalysed by nucleoside-diphosphate kinase: ndk (HGK82_03140).
3) New starting compound: GDP <=> dGDP. dGDP + Thioredoxin disulfide + H2O <=> GDP + Thioredoxin (R02019, EC 1.17.4.1). Catalysed by ribonucleoside-diphosphate reductase alpha chain: HGK82_05260, nrdE; ribonucleoside-diphosphate reductase beta chain: nrdF.
4) dGDP <=> dGTP. ATP + dGDP <=> ADP + dGTP (R01857, EC 2.7.4.6). Catalysed by nucleoside-diphosphate kinase: ndk.
5) New starting compound: CDP <=> dCDP. dCDP + Thioredoxin disulfide + H2O <=> Thioredoxin + CDP (R02024, EC 1.17.4.1). Catalysed by ribonucleoside-diphosphate reductase alpha chain: HGK82_05260, nrdE; ribonucleoside-diphosphate reductase beta chain: nrdF.
6) dCDP <=> dCTP. ATP + dCDP <=> ADP + dCTP (R02326, EC 2.7.4.6). Catalysed by nucleoside-diphosphate kinase: ndk.
7) New starting compound: UDP <=> dUDP. dUDP + Thioredoxin disulfide + H2O <=> Thioredoxin + UDP (R02018, EC 1.17.4.1). Catalysed by ribonucleoside-diphosphate reductase alpha chain: HGK82_05260, nrdE; ribonucleoside-diphosphate reductase beta chain: nrdF.
8) dUDP <=> dUTP. ATP + dUDP <=> ADP + dUTP (R02331, EC 2.7.4.6). Catalysed by nucleoside-diphosphate kinase: ndk.

[Reaction sequence 11]
1) Oxaloacetate <=> Phosphoenolpyruvate. ATP + Oxaloacetate <=> ADP + Phosphoenolpyruvate + CO2 (R00341, EC 4.1.1.49). Catalysed by phosphoenolpyruvate carboxykinase (ATP): HGK82_11845.
2) Phosphoenolpyruvate <=> 2-Phospho-D-glycerate. 2-Phospho-D-glycerate <=> Phosphoenolpyruvate + H2O (R00658, EC 4.2.1.11). Catalysed by enolase 1/2/3: eno (HGK82_05630).
3) 2-Phospho-D-glycerate <=> 3-Phospho-D-glycerate (R01518, EC 5.4.2.11). Catalysed by 2,3-bisphosphoglycerate-dependent phosphoglycerate mutase: HGK82_09395.
4) 3-Phospho-D-glycerate <=> 3-Phospho-D-glyceroyl phosphate. ATP + 3-Phospho-D-glycerate <=> ADP + 3-Phospho-D-glyceroyl phosphate (R01512, EC 2.7.2.3). Catalysed by phosphoglycerate kinase: HGK82_10180.
5) 3-Phospho-D-glyceroyl phosphate <=> D-Glyceraldehyde 3-phosphate. D-Glyceraldehyde 3-phosphate + Orthophosphate + NAD+ <=> 3-Phospho-D-glyceroyl phosphate + NADH + H+ (R01061, EC 1.2.1.12). Catalysed by glyceraldehyde 3-phosphate dehydrogenase (phosphorylating): gap (HGK82_06730), gap (HGK82_10170).
6) D-Glyceraldehyde 3-phosphate <=> Glycerone phosphate (R01015, EC 5.3.1.1). Catalysed by triosephosphate isomerase (TIM): HGK82_05655.
7) Glycerone phosphate + D-Glyceraldehyde 3-phosphate <=> D-Fructose 1,6-bisphosphate. D-Fructose 1,6-bisphosphate <=> Glycerone phosphate + D-Glyceraldehyde 3-phosphate (R01068, EC 4.1.2.13). Catalysed by fructose-bisphosphate aldolase, class I: HGK82_10190; fructose-bisphosphate aldolase, class II: HGK82_17615.
8) D-Fructose 1,6-bisphosphate <=> D-Fructose 6-phosphate. D-Fructose 1,6-bisphosphate + H2O <=> D-Fructose 6-phosphate + Orthophosphate (R00762, EC 3.1.3.11). Catalysed by fructose-1,6-bisphosphatase I: HGK82_17610; fructose-1,6-bisphosphatase II / sedoheptulose-1,7-bisphosphatase: glpX (HGK82_06320).

[Reaction sequence 12]
1) L-Aspartate <=> Iminoaspartate. L-Aspartate + Oxygen <=> Iminoaspartate + Hydrogen peroxide (R00481, EC 1.4.3.16). Catalysed by L-aspartate oxidase: HGK82_01425. Alternatively: L-Aspartate + NAD+ <=> Iminoaspartate + NADH + H+ (R07410, EC 1.4.1.21). Catalysed by aspartate dehydrogenase: HGK82_15105. Alternatively: L-Aspartate + NADP+ <=> Iminoaspartate + NADPH + H+ (R07407, EC 1.4.1.21). Catalysed by aspartate dehydrogenase: HGK82_15105.
2) Iminoaspartate <=> Quinolinate. Quinolinate + 2 H2O + Orthophosphate <=> Iminoaspartate + Glycerone phosphate (R04292, EC 2.5.1.72). Catalysed by quinolinate synthase: nadA (HGK82_01420).
3) Quinolinate <=> Nicotinate D-ribonucleotide. Nicotinate D-ribonucleotide + Diphosphate + CO2 <=> Quinolinate + 5-Phospho-alpha-D-ribose 1-diphosphate (R03348, EC 2.4.2.19). Catalysed by nicotinate-nucleotide pyrophosphorylase (carboxylating): HGK82_01430.
4) Nicotinate D-ribonucleotide <=> Deamino-NAD+. ATP + Nicotinate D-ribonucleotide <=> Diphosphate + Deamino-NAD+ (R03005, EC 2.7.7.18). Catalysed by nicotinate-nucleotide adenylyltransferase: HGK82_10760.
5) Deamino-NAD+ <=> NAD+. ATP + Deamino-NAD+ + Ammonia <=> AMP + Diphosphate + NAD+ (R00189, EC 6.3.1.5). Catalysed by NAD+ synthase: HGK82_05425, nadE (HGK82_06805). Alternatively: ATP + Deamino-NAD+ + L-Glutamine + H2O <=> AMP + Diphosphate + NAD+ + L-Glutamate (R00257, EC 6.3.5.1). Catalysed by NAD+ synthase (glutamine-hydrolysing): HGK82_06530.

[Reaction sequence 13]
1) GTP <=> Formamidopyrimidine nucleoside triphosphate. GTP + H2O <=> Formamidopyrimidine nucleoside triphosphate (R00428, EC 3.5.4.16). Catalysed by GTP cyclohydrolase IA: folE (HGK82_05110).
2) Formamidopyrimidine nucleoside triphosphate <=> 2,5-Diaminopyrimidine nucleoside triphosphate. Formamidopyrimidine nucleoside triphosphate + H2O <=> 2,5-Diaminopyrimidine nucleoside triphosphate + Formate (R05046, EC 3.5.4.16). Catalysed by GTP cyclohydrolase IA: folE.
3) 2,5-Diaminopyrimidine nucleoside triphosphate <=> 2,5-Diamino-6-(5'-triphosphoryl-3',4'-trihydroxy-2'-oxopentyl)-amino-4-oxopyrimidine (R05048, EC 3.5.4.16). Catalysed by GTP cyclohydrolase IA: folE.
4) 2,5-Diamino-6-(5'-triphosphoryl-3',4'-trihydroxy-2'-oxopentyl)-amino-4-oxopyrimidine <=> 7,8-Dihydroneopterin 3'-triphosphate. 7,8-Dihydroneopterin 3'-triphosphate + H2O <=> 2,5-Diamino-6-(5'-triphosphoryl-3',4'-trihydroxy-2'-oxopentyl)-amino-4-oxopyrimidine (R04639, EC 3.5.4.16). Catalysed by GTP cyclohydrolase IA: folE.
5) 7,8-Dihydroneopterin 3'-triphosphate <=> 6-Carboxy-5,6,7,8-tetrahydropterin. 7,8-Dihydroneopterin 3'-triphosphate + H2O <=> 6-Carboxy-5,6,7,8-tetrahydropterin + Acetaldehyde + Triphosphate (R09959, EC 4.1.2.50). Catalysed by 6-pyruvoyltetrahydropterin/6-carboxytetrahydropterin synthase: queD (HGK82_11035).
6) 6-Carboxy-5,6,7,8-tetrahydropterin <=> 7-Carboxy-7-carbaguanine. 6-Carboxy-5,6,7,8-tetrahydropterin <=> 7-Carboxy-7-carbaguanine + Ammonia (R10002, EC 4.3.99.3). Catalysed by 7-carboxy-7-deazaguanine synthase: queE (HGK82_11040).
7) 7-Carboxy-7-carbaguanine <=> 7-Cyano-7-carbaguanine. 2 ATP + Ammonia + 7-Carboxy-7-carbaguanine <=> 2 AMP + 2 Diphosphate + 7-Cyano-7-carbaguanine (R09978, EC 6.3.4.20). Catalysed by 7-cyano-7-deazaguanine synthase: queC (HGK82_11030).
8) 7-Cyano-7-carbaguanine <=> 7-Aminomethyl-7-carbaguanine. 7-Aminomethyl-7-carbaguanine + 2 NADP+ <=> 7-Cyano-7-carbaguanine + 2 NADPH + 2 H+ (R07605, EC 1.7.1.13). Catalysed by 7-cyano-7-deazaguanine reductase: queF (HGK82_05870).

[Reaction sequence 14]
1) Phosphoenolpyruvate + D-Erythrose 4-phosphate <=> 2-Dehydro-3-deoxy-D-arabino-heptonate 7-phosphate. Phosphoenolpyruvate + D-Erythrose 4-phosphate + H2O <=> 2-Dehydro-3-deoxy-D-arabino-heptonate 7-phosphate + Orthophosphate (R01826, EC 2.5.1.54). Catalysed by 3-deoxy-7-phosphoheptulonate synthase: HGK82_05435.
2) 2-Dehydro-3-deoxy-D-arabino-heptonate 7-phosphate <=> 3-Dehydroquinate. 2-Dehydro-3-deoxy-D-arabino-heptonate 7-phosphate <=> 3-Dehydroquinate + Orthophosphate (R03083, EC 4.2.3.4). Catalysed by 3-dehydroquinate synthase: HGK82_11530.
3) 3-Dehydroquinate <=> 3-Dehydroshikimate. 3-Dehydroquinate <=> 3-Dehydroshikimate + H2O (R03084, EC 4.2.1.10). Catalysed by 3-dehydroquinate dehydratase II: aroQ (HGK82_04540).
4) 3-Dehydroshikimate <=> Shikimate. Shikimate + NADP+ <=> 3-Dehydroshikimate + NADPH + H+ (R02413, EC 1.1.1.25). Catalysed by shikimate dehydrogenase: HGK82_11735.
5) Shikimate <=> Shikimate 3-phosphate. ATP + Shikimate <=> ADP + Shikimate 3-phosphate (R02412, EC 2.7.1.71). Catalysed by shikimate kinase: HGK82_11535.
6) Shikimate 3-phosphate <=> 5-O-(1-Carboxyvinyl)-3-phosphoshikimate. Phosphoenolpyruvate + Shikimate 3-phosphate <=> Orthophosphate + 5-O-(1-Carboxyvinyl)-3-phosphoshikimate (R03460, EC 2.5.1.19). Catalysed by 3-phosphoshikimate 1-carboxyvinyltransferase: aroA (HGK82_12550).
7) 5-O-(1-Carboxyvinyl)-3-phosphoshikimate <=> Chorismate. 5-O-(1-Carboxyvinyl)-3-phosphoshikimate <=> Chorismate + Orthophosphate (R01714, EC 4.2.3.5). Catalysed by chorismate synthase: aroC (HGK82_01975).

[Reaction sequence 15]
1) D-Fructose 6-phosphate <=> D-Glucosamine 6-phosphate. L-Glutamine + D-Fructose 6-phosphate <=> L-Glutamate + D-Glucosamine 6-phosphate (R00768, EC 2.6.1.16). Catalysed by glutamine---fructose-6-phosphate transaminase (isomerizing): HGK82_08760, glmS (HGK82_20705).
2) D-Glucosamine 6-phosphate <=> alpha-D-Glucosamine 1-phosphate. alpha-D-Glucosamine 1-phosphate <=> D-Glucosamine 6-phosphate (R02060, EC 5.4.2.10). Catalysed by phosphoglucosamine mutase: HGK82_09990.
3) alpha-D-Glucosamine 1-phosphate <=> N-Acetyl-alpha-D-glucosamine 1-phosphate. Acetyl-CoA + alpha-D-Glucosamine 1-phosphate <=> CoA + N-Acetyl-alpha-D-glucosamine 1-phosphate (R05332, EC 2.3.1.157). Catalysed by bifunctional UDP-N-acetylglucosamine pyrophosphorylase / glucosamine-1-phosphate N-acetyltransferase: glmU (HGK82_20710).
4) N-Acetyl-alpha-D-glucosamine 1-phosphate <=> UDP-N-acetyl-alpha-D-glucosamine. UTP + N-Acetyl-alpha-D-glucosamine 1-phosphate <=> Diphosphate + UDP-N-acetyl-alpha-D-glucosamine (R00416, EC 2.7.7.23). Catalysed by bifunctional UDP-N-acetylglucosamine pyrophosphorylase / glucosamine-1-phosphate N-acetyltransferase: glmU.
5) UDP-N-acetyl-alpha-D-glucosamine <=> UDP-N-acetyl-3-(1-carboxyvinyl)-D-glucosamine. Phosphoenolpyruvate + UDP-N-acetyl-alpha-D-glucosamine <=> UDP-N-acetyl-3-(1-carboxyvinyl)-D-glucosamine + Orthophosphate (R00660, EC 2.5.1.7). Catalysed by UDP-N-acetylglucosamine 1-carboxyvinyltransferase: murA (HGK82_00910), murA (HGK82_18740).
6) UDP-N-acetyl-3-(1-carboxyvinyl)-D-glucosamine <=> UDP-N-acetylmuramate. UDP-N-acetylmuramate + NAD+ <=> UDP-N-acetyl-3-(1-carboxyvinyl)-D-glucosamine + NADH + H+ (R03191, EC 1.3.1.98). Catalysed by UDP-N-acetylmuramate dehydrogenase: murB (HGK82_07580). Alternatively: UDP-N-acetylmuramate + NADP+ <=> UDP-N-acetyl-3-(1-carboxyvinyl)-D-glucosamine + NADPH + H+ (R03192, EC 1.3.1.98). Catalysed by UDP-N-acetylmuramate dehydrogenase: murB.

[Reaction sequence 16]
1) Chorismate <=> Anthranilate. Chorismate + Ammonia <=> Anthranilate + Pyruvate + H2O (R00985, EC 4.1.3.27). Catalysed by anthranilate synthase: HGK82_08460. Alternatively: Chorismate + L-Glutamine <=> Anthranilate + Pyruvate + L-Glutamate (R00986, EC 4.1.3.27). Catalysed by anthranilate synthase: HGK82_08460.
2) Anthranilate <=> N-(5-Phospho-D-ribosyl)anthranilate. N-(5-Phospho-D-ribosyl)anthranilate + Diphosphate <=> Anthranilate + 5-Phospho-alpha-D-ribose 1-diphosphate (R01073, EC 2.4.2.18). Catalysed by anthranilate phosphoribosyltransferase: trpD (HGK82_05665).
3) N-(5-Phospho-D-ribosyl)anthranilate <=> 1-(2-Carboxyphenylamino)-1-deoxy-D-ribulose 5-phosphate (R03509, EC 5.3.1.24). Catalysed by phosphoribosylanthranilate isomerase: HGK82_11940.
4) 1-(2-Carboxyphenylamino)-1-deoxy-D-ribulose 5-phosphate <=> Indoleglycerol phosphate. 1-(2-Carboxyphenylamino)-1-deoxy-D-ribulose 5-phosphate <=> Indoleglycerol phosphate + CO2 + H2O (R03508, EC 4.1.1.48). Catalysed by indole-3-glycerol phosphate synthase: trpC (HGK82_05670).
5) Indoleglycerol phosphate <=> L-Tryptophan. L-Serine + Indoleglycerol phosphate <=> L-Tryptophan + D-Glyceraldehyde 3-phosphate + H2O (R02722, EC 4.2.1.20). Catalysed by tryptophan synthase alpha chain: HGK82_11925; tryptophan synthase beta chain: trpB (HGK82_11935).

[Reaction sequence 17]
1) Uracil <=> 5,6-Dihydrouracil. 5,6-Dihydrouracil + NAD+ <=> Uracil + NADH + H+ (R00977, EC 1.3.1.1). Catalysed by dihydropyrimidine dehydrogenase (NAD+) subunit PreT: HGK82_01110; dihydropyrimidine dehydrogenase (NAD+) subunit PreA: preA (HGK82_01105).
2) 5,6-Dihydrouracil <=> 3-Ureidopropionate. 5,6-Dihydrouracil + H2O <=> 3-Ureidopropionate (R02269, EC 3.5.2.2). Catalysed by dihydropyrimidinase: hydA (HGK82_01015).
3) 3-Ureidopropionate <=> beta-Alanine. 3-Ureidopropionate + H2O <=> beta-Alanine + CO2 + Ammonia (R00905, EC 3.5.1.6). Catalysed by beta-ureidopropionase / N-carbamoyl-L-amino-acid hydrolase: HGK82_01020.
4) New starting compound: Thymine <=> (R)-5,6-Dihydrothymine. (R)-5,6-Dihydrothymine + NAD+ <=> Thymine + NADH + H+ (R11026, EC 1.3.1.1). Catalysed by dihydropyrimidine dehydrogenase (NAD+) subunit PreT: HGK82_01110; dihydropyrimidine dehydrogenase (NAD+) subunit PreA: preA.
5) (R)-5,6-Dihydrothymine <=> (R)-3-Ureidoisobutyrate. (R)-5,6-Dihydrothymine + H2O <=> (R)-3-Ureidoisobutyrate (R03055, EC 3.5.2.2). Catalysed by dihydropyrimidinase: hydA.
6) (R)-3-Ureidoisobutyrate <=> (R)-3-Amino-2-methylpropanoate. (R)-3-Ureidoisobutyrate + H2O <=> (R)-3-Amino-2-methylpropanoate + CO2 + Ammonia (R04666, EC 3.5.1.6). Catalysed by beta-ureidopropionase / N-carbamoyl-L-amino-acid hydrolase: HGK82_01020.

[Reaction sequence 18]
1) Acetyl-CoA + Oxaloacetate <=> Citrate. Reaction R00351 (HGK82_05400, HGK82_05405, gltA, HGK82_23445), as in step 1 of reaction sequence 3.
2) Citrate <=> cis-Aconitate. Reaction R01325 (acnA), as in step 2 of reaction sequence 3.
3) cis-Aconitate <=> Isocitrate. Reaction R01900 (acnA), as in step 2 of reaction sequence 3.
4) Isocitrate <=> Glyoxylate. Isocitrate <=> Succinate + Glyoxylate (R00479, EC 4.1.3.1). Catalysed by isocitrate/methylisocitrate lyase: aceA (HGK82_22435).
5) Acetyl-CoA + Glyoxylate <=> (S)-Malate. (S)-Malate + CoA <=> Acetyl-CoA + H2O + Glyoxylate (R00472, EC 2.3.3.9). Catalysed by malate synthase: HGK82_09755.
6) (S)-Malate <=> Oxaloacetate. Reaction R00342 (mdh), as in step 10 of reaction sequence 3.

[Reaction sequence 19]
1) L-Aspartate <=> 4-Phospho-L-aspartate. Reaction R00480 (HGK82_10910), as in step 1 of reaction sequence 8.
2) 4-Phospho-L-aspartate <=> L-Aspartate 4-semialdehyde. Reaction R02291 (HGK82_18940), as in step 2 of reaction sequence 8.
3) L-Aspartate 4-semialdehyde <=> L-Homoserine. L-Homoserine + NAD+ <=> L-Aspartate 4-semialdehyde + NADH + H+ (R01773, EC 1.1.1.3). Catalysed by homoserine dehydrogenase: HGK82_06330. Alternatively: L-Homoserine + NADP+ <=> L-Aspartate 4-semialdehyde + NADPH + H+ (R01775, EC 1.1.1.3). Catalysed by homoserine dehydrogenase: HGK82_06330.
4) L-Homoserine <=> O-Phospho-L-homoserine. ATP + L-Homoserine <=> ADP + O-Phospho-L-homoserine (R01771, EC 2.7.1.39). Catalysed by homoserine kinase type II: HGK82_02225.
5) O-Phospho-L-homoserine <=> L-Threonine. O-Phospho-L-homoserine + H2O <=> L-Threonine + Orthophosphate (R01466, EC 4.2.3.1). Catalysed by threonine synthase: HGK82_02265.

[Reaction sequence 20]
1) UDP <=> dUDP. Reaction R02018 (HGK82_05260, nrdE, nrdF), as in step 7 of reaction sequence 10.
2) dUDP <=> dUTP. Reaction R02331 (ndk), as in step 8 of reaction sequence 10.
3) dUTP <=> dUMP. dUTP + H2O <=> dUMP + Diphosphate (R02100, EC 3.6.1.23). Catalysed by dUTP diphosphatase: dut (HGK82_09790).
4) dUMP <=> dTMP. dUMP + 5,10-Methylenetetrahydrofolate <=> Dihydrofolate + dTMP (R02101, EC 2.1.1.45). Catalysed by thymidylate synthase: HGK82_07425.
5) dTMP <=> dTDP. ATP + dTMP <=> ADP + dTDP (R02094, EC 2.7.4.9). Catalysed by dTMP kinase: HGK82_05525.
6) dTDP <=> dTTP. ATP + dTDP <=> ADP + dTTP (R02093, EC 2.7.4.6). Catalysed by nucleoside-diphosphate kinase: ndk.

[Reaction sequence 21 (genes listed for only part of it)]
1) AMP <=> IMP. Reaction R00181. No gene is listed for this step.
2) IMP <=> Inosine. IMP + H2O <=> Inosine + Orthophosphate (R01126, EC 3.1.3.5). Catalysed by 5'/3'-nucleotidase: surE (HGK82_04435).
3) From the substrate of step 1: AMP <=> Adenosine. AMP + H2O <=> Adenosine + Orthophosphate (R00183, EC 3.1.3.5). Catalysed by 5'/3'-nucleotidase: surE.
4) Adenosine <=> Inosine. Adenosine + H2O <=> Inosine + Ammonia (R01560, EC 3.5.4.4). Catalysed by purine-nucleoside/S-methyl-5'-thioadenosine phosphorylase / adenosine deaminase: pgeF (HGK82_08255).
5) Inosine <=> Hypoxanthine. Inosine + Orthophosphate <=> Hypoxanthine + alpha-D-Ribose 1-phosphate (R01863, EC 2.4.2.1). Catalysed by purine-nucleoside/S-methyl-5'-thioadenosine phosphorylase / adenosine deaminase: pgeF.
6) Hypoxanthine <=> Xanthine. Hypoxanthine + NAD+ + H2O <=> Xanthine + NADH + H+ (R01768, EC 1.17.1.4). Catalysed by xanthine dehydrogenase small subunit: xdhA (HGK82_01535); xanthine dehydrogenase large subunit: xdhB (HGK82_01540).
7) Xanthine <=> Urate. Xanthine + NAD+ + H2O <=> Urate + NADH + H+ (R02103, EC 1.17.1.4). Catalysed by xanthine dehydrogenase small subunit: xdhA; xanthine dehydrogenase large subunit: xdhB.

[Reaction sequence 22]
1) L-Glutamate <=> N-Acetyl-L-glutamate. Acetyl-CoA + L-Glutamate <=> CoA + N-Acetyl-L-glutamate (R00259, EC 2.3.1.1). Catalysed by glutamate N-acetyltransferase / amino-acid N-acetyltransferase: argJ (HGK82_10965).
2) N-Acetyl-L-glutamate <=> N-Acetyl-L-glutamate 5-phosphate. ATP + N-Acetyl-L-glutamate <=> ADP + N-Acetyl-L-glutamate 5-phosphate (R02649, EC 2.7.2.8). Catalysed by acetylglutamate kinase: argB (HGK82_09245).
3) N-Acetyl-L-glutamate 5-phosphate <=> N-Acetyl-L-glutamate 5-semialdehyde. N-Acetyl-L-glutamate 5-semialdehyde + Orthophosphate + NADP+ <=> N-Acetyl-L-glutamate 5-phosphate + NADPH + H+ (R03443, EC 1.2.1.38). Catalysed by N-acetyl-gamma-glutamyl-phosphate reductase: argC (HGK82_03700).
4) N-Acetyl-L-glutamate 5-semialdehyde <=> N-Acetylornithine. N-Acetylornithine + 2-Oxoglutarate <=> N-Acetyl-L-glutamate 5-semialdehyde + L-Glutamate (R02283, EC 2.6.1.11). Catalysed by acetylornithine/N-succinyldiaminopimelate aminotransferase: HGK82_01245.
5) N-Acetylornithine <=> L-Ornithine. N-Acetylornithine + L-Glutamate <=> L-Ornithine + N-Acetyl-L-glutamate (R02282, EC 2.3.1.35). Catalysed by glutamate N-acetyltransferase / amino-acid N-acetyltransferase: argJ.

[Reaction sequence 23]
1) IMP <=> Xanthosine 5'-phosphate. IMP + NAD+ + H2O <=> Xanthosine 5'-phosphate + NADH + H+ (R01130, EC 1.1.1.205). Catalysed by IMP dehydrogenase: guaB (HGK82_18385).
2) Xanthosine 5'-phosphate <=> GMP. ATP + Xanthosine 5'-phosphate + Ammonia <=> AMP + Diphosphate + GMP (R01230, EC 6.3.5.2). Catalysed by GMP synthase (glutamine-hydrolysing): guaA (HGK82_18415). Alternatively: ATP + Xanthosine 5'-phosphate + L-Glutamine + H2O <=> AMP + Diphosphate + GMP + L-Glutamate (R01231, EC 6.3.5.2). Catalysed by GMP synthase (glutamine-hydrolysing): guaA.
3) GMP <=> GDP. ATP + GMP <=> ADP + GDP (R00332, EC 2.7.4.8). Catalysed by guanylate kinase: gmk (HGK82_02160).
4) GDP <=> GTP. ATP + GDP <=> ADP + GTP (R00330, EC 2.7.4.6). Catalysed by nucleoside-diphosphate kinase: ndk.

[Reaction sequence 24]
1) UMP <=> UDP. ATP + UMP <=> ADP + UDP (R00158, EC 2.7.4.22). Catalysed by uridylate kinase: HGK82_05755.
2) UDP <=> UTP. ATP + UDP <=> ADP + UTP (R00156, EC 2.7.4.6). Catalysed by nucleoside-diphosphate kinase: ndk.

This pathway is Metabolic pathways - Ochrobactrum sp. MT180101.
KEGG pathway ocr01100
